Lactobacillus sakei subsp. sakei 23K (Tjmoutinho/Lactobacillus): Peptidoglycan biosynthesis
Organism: Latilactobacillus sakei subsp. sakei 23K
7 reactions and 5 genes.
The model file names no subsystems; reactions are grouped by the subsystem or pathway that their identifiers have in BiGG, VMH, KEGG or MetaCyc, so a group may be only a fragment of its pathway.

1. UDP-N-acetylmuramoyl-L-alanyl-D-glutamate:L-lysine gamma-ligase (ADP-forming) (rxn02009_c), EC 6.3.2.7
   ATP + L-Lysine + UDP-N-acetylmuramoyl-L-alanyl-D-glutamate <-> ADP + Phosphate + H+ + UDP-N-acetylmuramoyl-L-alanyl-D-glutamyl-L-lysine  (cytosol)
   Genes: 314315_._12_._peg_._1297

2. Undecaprenyl-diphosphate phosphohydrolase (rxn03901_c), EC 3.6.1.27
   H2O + Bactoprenyl diphosphate -> Phosphate + 2 H+ + Undecaprenylphosphate  (cytosol)
   Genes: 314315_._12_._peg_._1405

3. UDPMurAc(oyl-L-Ala-D-gamma-Glu-L-Lys-D-Ala-D-Ala):undecaprenyl-phosphate phospho-N-acetylmuramoyl-pentapeptide-transferase (rxn03903_c), EC 2.7.8.13
   Undecaprenylphosphate + UDPMurAc(oyl-L-Ala-D-gamma-Glu-L-Lys-D-Ala-D-Ala) <-> UMP + MurAc(oyl-L-Ala-D-gamma-Glu-L-Lys-D-Ala-D-Ala)-diphospho- undecaprenol  (cytosol)
   Genes: 314315_._12_._peg_._723

4. UDP-N-acetylmuramoyl-L-alanyl-gamma-D-glutamyl-meso-2,6-diaminopimeloyl-D-alanyl-D-alanine:undecaprenyl-phosphate phospho-N-acetylmuramoyl-pentapeptide-transferase (rxn03904_c), EC 2.7.8.13
   Undecaprenylphosphate + UDP-N-acetylmuramoyl-L-alanyl-D-glutamyl-6-carboxy-L-lysyl-D-alanyl- D-alanine <-> UMP + Undecaprenyl-diphospho-N-acetylmuramoyl-L-alanyl-D-glutamyl-meso-2-6-diaminopimeloyl-D-alanyl-D-alanine  (cytosol)
   Genes: 314315_._12_._peg_._723

5. UDP-N-acetyl-D-glucosamine:undecaprenyl-diphospho-N-acetylmuramoyl-L-alanyl-gamma-D-glutamyl-meso-2,6-diaminopimeloyl-D-alanyl-D-alanine 4-beta-N-acetylglucosaminlytransferase (rxn03408_c), EC 2.4.1.227
   UDP-N-acetylglucosamine + Undecaprenyl-diphospho-N-acetylmuramoyl-L-alanyl-D-glutamyl-meso-2-6-diaminopimeloyl-D-alanyl-D-alanine <-> UDP + Undecaprenyl-diphospho-N-acetylmuramoyl--N-acetylglucosamine-L-ala-D-glu-meso-2-6-diaminopimeloyl-D-ala-D-ala  (cytosol)
   Genes: 314315_._12_._peg_._725

6. UDP-N-acetyl-D-glucosamine:N-acetyl-alpha-D-muramyl(oyl-L-Ala-gamma-D-Glu-L-Lys-D-Ala-D-Ala)-diphosphoundecaprenol 4-beta-N-acetylglucosaminlytransferase (rxn03933_c), EC 2.4.1.227
   UDP-N-acetylglucosamine + MurAc(oyl-L-Ala-D-gamma-Glu-L-Lys-D-Ala-D-Ala)-diphospho- undecaprenol <-> UDP + Undecaprenyl-diphospho-N-acetylmuramoyl-(N-acetylglucosamine)-L-alanyl-gamma-D-glutamyl-L-lysyl-D-alanyl-D-alanine  (cytosol)
   Genes: 314315_._12_._peg_._725

7. Undecaprenyl-diphospho-N-acetylmuramoyl-(N-acetylglucosamine)-L-alanyl-gamma-D-glutamyl-L-lysyl-D-alanyl-D-alanine:ammonia ligase (ADP-forming) (rxn03407_c), EC 6.3.5.-
   ATP + NH3 + Undecaprenyl-diphospho-N-acetylmuramoyl-(N-acetylglucosamine)-L-alanyl-gamma-D-glutamyl-L-lysyl-D-alanyl-D-alanine -> ADP + Phosphate + H+ + Undecaprenyl-diphospho-N-acetylmuramoyl-(N-acetylglucosamine)-L-alanyl-D-isoglutaminyl-L-lysyl-D-alanyl-D-alanine  (cytosol)
   Genes: 314315_._12_._peg_._1286